Lipopolysaccharide biosynthesis in Enterobacter asburiae L1
Subsystem of AGORA2 Enterobacter asburiae L1, a genome-scale metabolic model of Enterobacter asburiae L1, version 2.01. It holds 30 reactions and 18 genes.

1. 3-deoxy-D-manno-octulosonic-acid 8-phosphate synthease, reversible, EC 2.5.1.55
   D-Arabinose 5-phosphate + Water + Phosphoenolpyruvate <-> 3-Deoxy-D-manno-octulosonate 8-phosphate + hydrogenphosphate  (cytosol)
   Genes: DI57_RS06150
   MetaNetX MNXR3176

2. 3-deoxy-manno-octulosonate-8-phosphatase, EC 3.1.3.45
   Water + 3-Deoxy-D-manno-octulosonate 8-phosphate -> 3-Deoxy-D-manno-2-octulosonate + hydrogenphosphate  (cytosol)
   Genes: DI57_RS20965
   MetaNetX MNXR3175

3. 3-deoxy-manno-octulosonate cytidylyltransferase, EC 2.7.7.38
   CTP + 3-Deoxy-D-manno-2-octulosonate -> CMP-3-deoxy-D-manno-octulosonate + Diphosphate  (cytosol)
   Genes: DI57_RS11135
   MetaNetX MNXR69298

4. 3-deoxy-D-manno-octulosonic acid transferase, EC 2.4.99.13
   CMP-3-deoxy-D-manno-octulosonate + KDO-lipid IV(A) <-> CMP + proton + KDO(2)-lipid IV(A)  (cytosol)
   MetaNetX MNXR3620

5. Endotoxin Synthesis (lauroyl transferase), EC 2.3.1.-
   Dodecanoyl-ACP (n-C12:0ACP) + KDO(2)-lipid IV(A) -> acyl carrier protein + KDO(2)-lipid IV(A) with laurate  (cytosol)
   Genes: DI57_RS10445 or DI57_RS05520 or DI57_RS07070 or DI57_RS03325
   MetaNetX MNXR37169

6. Endotoxin Synthesis (myristoyl transferase), EC 2.3.1.-
   KDO(2)-lipid IV(A) with laurate + Myristoyl-ACP (n-C14:0ACP) -> acyl carrier protein + KDO(2)-lipid (A)  (cytosol)
   MetaNetX MNXR26675

7. heptosyltransferase I (LPS core synthesis), EC 2.4.1.-
   ADP-L-glycero-D-manno-heptose + KDO(2)-lipid (A) -> ADP + proton + heptosyl-kdo2-lipidA  (cytosol)
   Genes: DI57_RS17845
   MetaNetX MNXR2941

8. heptosyltransferase II (LPS core synthesis), EC 2.4.1.-
   ADP-L-glycero-D-manno-heptose + heptosyl-kdo2-lipidA -> ADP + proton + heptosyl-heptosyl-kdo2-lipidA  (cytosol)
   Genes: DI57_RS17840
   MetaNetX MNXR2942

9. LPS heptose kinase I (LPS core synthesis), EC 2.7.1.166
   ATP + heptosyl-heptosyl-kdo2-lipidA -> ADP + proton + phospho-heptosyl-heptosyl-kdo2-lipidA  (cytosol)
   MetaNetX MNXR69227

10. heptosyltransferase III (LPS core synthesis), EC 2.4.1.-
   ADP-L-glycero-D-manno-heptose + phospho-heptosyl-heptosyl-kdo2-lipidA -> ADP + proton + heptosyl-phospho-heptosyl-heptosyl-kdo2-lipidA  (cytosol)
   Genes: DI57_RS17870
   MetaNetX MNXR83108

11. LPS heptose kinase II (LPS core synthesis), EC 2.7.1.167
   ATP + heptosyl-phospho-heptosyl-heptosyl-kdo2-lipidA -> ADP + proton + phospho-heptosyl-phospho-heptosyl-heptosyl-kdo2-lipidA  (cytosol)
   MetaNetX MNXR69228

12. 3-deoxy-D-manno-octulosonic acid transferase III (LPS core biosynthesis), EC 2.4.99.12
   CMP-3-deoxy-D-manno-octulosonate + phospho-heptosyl-phospho-heptosyl-heptosyl-kdo2-lipidA -> CMP + proton + kdo-phospho-heptosyl-phospho-heptosyl-heptosyl-kdo2-lipidA  (cytosol)
   MetaNetX MNXR69478

13. rhamnosyltransferase I (LPS core biosynthesis), EC 2.4.1.-
   dTDP-L-rhamnose + kdo-phospho-heptosyl-phospho-heptosyl-heptosyl-kdo2-lipidA -> dTDP + proton + inner core oligosaccharide lipid A (E coli)  (cytosol)
   MetaNetX MNXR94267

14. glucosyltransferase I (LPS core synthesis), EC 2.4.1.-
   inner core oligosaccharide lipid A (E coli) + UDPglucose -> glucosyl-inner core oligosaccharide lipid A + proton + UDP  (cytosol)
   Genes: DI57_RS17875
   MetaNetX MNXR94192

15. galactosyltransferase I (LPS core synthesis), EC 2.4.1.-
   glucosyl-inner core oligosaccharide lipid A + UDPglucose -> galactosyl-glucosyl-inner core oligosaccharide lipid A + proton + UDP  (cytosol)
   MetaNetX MNXR69104

16. glucosyltransferase II (LPS core synthesis), EC 2.4.1.-
   galactosyl-glucosyl-inner core oligosaccharide lipid A + UDPglucose -> glucosyl-galactosyl-glucosyl-inner core oligosaccharide lipid A + proton + UDP  (cytosol)
   MetaNetX MNXR69158

17. glucosyltransferase III (LPS core synthesis), EC 2.4.1.-
   glucosyl-galactosyl-glucosyl-inner core oligosaccharide lipid A + UDPglucose -> glucosyl-glucosyl-galactosyl-glucosyl-inner core oligosaccharide lipid A + proton + UDP  (cytosol)
   MetaNetX MNXR69159

18. heptosyltransferase IV (LPS core synthesis), EC 2.4.1.56
   ADP-L-glycero-D-manno-heptose + glucosyl-glucosyl-galactosyl-glucosyl-inner core oligosaccharide lipid A -> ADP + core oligosaccharide lipid A + proton  (cytosol)
   MetaNetX MNXR83109

19. 3-deoxy-D-manno-octulosonic acid transferase, EC 2.4.99.12
   CMP-3-deoxy-D-manno-octulosonate + 2,3,23-Tetrakis(beta-hydroxymyristoyl)-D-glucosaminyl-1,6-beta-D-glucosamine 1,4-bisphosphate -> CMP + proton + KDO-lipid IV(A)  (cytosol)
   MetaNetX MNXR3619

20. sedoheptulose 7-phosphate isomerase (reversible), EC 5.3.1.-
   Sedoheptulose 7-phosphate <-> D-Glycero-D-manno-heptose 7-phosphate  (cytosol)
   MetaNetX MNXR19002

21. D-glycero-D-manno-heptose 7-phosphate kinase, EC 2.7.1.167, 2.7.7.70
   ATP + D-Glycero-D-manno-heptose 7-phosphate -> ADP + D-Glycero-D-manno-heptose 1,7-bisphosphate + proton  (cytosol)
   MetaNetX MNXR58824

22. D-glycero-D-manno-heptose 1,7-bisphosphate phosphatase, EC 3.1.3.82, 3.1.3.83
   D-Glycero-D-manno-heptose 1,7-bisphosphate + Water -> D-Glycero-D-manno-heptose 1-phosphate + hydrogenphosphate  (cytosol)
   Genes: DI57_RS14340
   MetaNetX MNXR2786

23. D-glycero-D-manno-hepose 1-phosphate adenyltransferase, EC 2.7.1.167, 2.7.7.70
   ATP + D-Glycero-D-manno-heptose 1-phosphate + proton -> ADP-D-glycero-D-manno-heptose + Diphosphate  (cytosol)
   MetaNetX MNXR74523

24. ADP-D-glycero-D-manno-heptose epimerase, EC 5.1.3.20
   ADP-D-glycero-D-manno-heptose -> ADP-L-glycero-D-manno-heptose  (cytosol)
   Genes: DI57_RS17835
   MetaNetX MNXR74422

25. dTDP-4-dehydrorhamnose reductase, reversible, EC 1.1.1.133
   dTDP-4-dehydro-6-deoxy-L-mannose(2-) + proton + Nicotinamide adenine dinucleotide phosphate - reduced <-> dTDP-L-rhamnose + Nicotinamide adenine dinucleotide phosphate  (cytosol)
   MetaNetX MNXR69950

26. UDP-3-O-acetylglucosamine deacetylase, EC 3.5.1.108
   Water + UDP-3-O-(3-hydroxytetradecanoyl)-N-acetylglucosamine -> Acetate + UDP-3-O-(3-hydroxytetradecanoyl)-D-glucosamine  (cytosol)
   Genes: DI57_RS14820
   MetaNetX MNXR56025

27. UDP-3-O-(3-hydroxymyristoyl)glucosamine acyltransferase, EC 2.3.1.191
   (R)-3-Hydroxytetradecanoyl-[acyl-carrier protein] + UDP-3-O-(3-hydroxytetradecanoyl)-D-glucosamine -> acyl carrier protein + proton + UDP-2,3-bis(3-hydroxytetradecanoyl)glucosamine  (cytosol)
   Genes: DI57_RS14445
   MetaNetX MNXR38093

28. Lipid A disaccaride synthase, EC 2.4.1.182
   2,3-Bis(3-hydroxytetradecanoyl)-beta-D-glucosaminyl 1-phosphate + UDP-2,3-bis(3-hydroxytetradecanoyl)glucosamine -> proton + Lipid A Disaccharide + UDP  (cytosol)
   Genes: DI57_RS14430
   MetaNetX MNXR55674

29. Tetraacyldisaccharide 4kinase, EC 2.7.1.130
   ATP + Lipid A Disaccharide -> ADP + proton + 2,3,23-Tetrakis(beta-hydroxymyristoyl)-D-glucosaminyl-1,6-beta-D-glucosamine 1,4-bisphosphate  (cytosol)
   Genes: DI57_RS11150
   MetaNetX MNXR5010

30. UDP-sugar hydrolase, EC 3.6.1.45
   Water + UDP-2,3-bis(3-hydroxytetradecanoyl)glucosamine -> 2 proton + 2,3-Bis(3-hydroxytetradecanoyl)-beta-D-glucosaminyl 1-phosphate + UMP  (cytosol)
   Genes: DI57_RS13230
   MetaNetX MNXR5314